Vitamin B2 metabolism in Escherichia coli O111 H8 str CVM9602
Subsystem of AGORA2 Escherichia coli O111 H8 str CVM9602, a genome-scale metabolic model of Escherichia coli O111 H8 str CVM9602, version 2.01. It holds 14 reactions and 13 genes.

1. 3,4-Dihydroxy-2-butanone-4-phosphate synthase, EC 4.1.99.12
   D-ribulose 5-phosphate(2-) => 3,4-dihydroxy-2-butanone 4-phosphate + Formate + H+  (cytosol)
   Genes: 1165942.3.4750_6.peg

2. riboflavin synthase, EC 2.5.1.9
   4-(1-D-Ribitylamino)-5-aminouracil + 3,4-dihydroxy-2-butanone 4-phosphate => 6,7-Dimethyl-8-(1-D-ribityl)lumazine + 2 H2O + phosphate  (cytosol)
   Genes: 1165942.3.1118_8.peg

3. riboflavin synthase, EC 2.5.1.9
   2 6,7-Dimethyl-8-(1-D-ribityl)lumazine => 4-(1-D-Ribitylamino)-5-aminouracil + Riboflavin  (cytosol)
   Genes: 1165942.3.4554_10.peg

4. Riboflavin Kinase, EC 2.7.1.26
   ATP + Riboflavin => ADP + FMN + H+  (cytosol)
   Genes: 1165942.3.88_19_17.peg

5. FMN Adenylyltransferase, EC 2.7.7.2
   ATP + FMN + H+ => FAD + Diphosphate  (cytosol)
   Genes: 1165942.3.88_19_17.peg

6. FMN reductase, EC 1.5.1.29
   FMN + H+ + NADH => Reduced FMN + NAD+  (cytosol)
   Genes: BC49_RS17480

7. diaminohydroxyphosphoribosylaminopryrimidine deaminase (25drapp), EC 3.5.4.26
   2,5-Diamino-6-(ribosylamino)-4-(3H)-pyrimidinone 5-phosphate + H2O + H+ => 5-Amino-6-(5-phosphoribosylamino)uracil + Ammonium  (cytosol)
   Genes: 1165942.3.1117_2_5.peg

8. 5-amino-6-(5-phosphoribosylamino)uracil reductase, EC 1.1.1.193
   5-Amino-6-(5-phosphoribosylamino)uracil + H+ + NADPH => 5-Amino-6-(5-phosphoribitylamino)uracil + NADP+  (cytosol)
   Genes: 1165942.3.1117_2_5.peg

9. pyrimidine phosphatase, EC 3.1.3.-
   5-Amino-6-(5-phosphoribitylamino)uracil + H2O => 4-(1-D-Ribitylamino)-5-aminouracil + phosphate  (cytosol)

10. Ferroxidase, EC 1.16.3.1
   4 Fe2+ + 4 H+ + O2 => 4 Fe3+ + 2 H2O  (cytosol)
   Genes: BC49_RS16855

11. GTP cyclohydrolase II, EC 3.5.4.25
   GTP + 3 H2O => 2,5-Diamino-6-hydroxy-4-(5-phosphoribosylamino)-pyrimidine + Formate + 2 H+ + Diphosphate  (cytosol)
   Genes: 1165942.3.663.peg

12. diaminohydroxyphosphoribosylaminopyrimidine deaminase, EC 3.5.4.26
   2,5-Diamino-6-hydroxy-4-(5-phosphoribosylamino)-pyrimidine + H2O + H+ => 5-Amino-6-(5-phosphoribosylamino)uracil + Ammonium  (cytosol)
   Genes: BC49_RS19440 and BC49_RS19440

13. GTP diphosphokinase, EC 2.7.6.5
   ATP + GTP => AMP + Guanosine 3-diphosphate 5-triphosphate + H+  (cytosol)
   Genes: BC49_RS00620 or BC49_RS22520

14. 5-Nucleotidase (dTMP), EC 3.1.3.35, 3.1.3.5, 3.1.3.89
   H2O + NMN => phosphate + N-Ribosylnicotinamide  (cytosol)
   Genes: BC49_RS07010 or BC49_RS15315

Genes: 1165942.3.1117_2_5.peg, 1165942.3.4750_6.peg, BC49_RS19440, BC49_RS16855, 1165942.3.88_19_17.peg, BC49_RS17480, 1165942.3.663.peg, BC49_RS00620, BC49_RS22520, BC49_RS07010, BC49_RS15315, 1165942.3.1118_8.peg, 1165942.3.4554_10.peg